KBase model GCF_001042405.1, a genome-scale metabolic model of Lactobacillus acetotolerans: subsystems with one or two reactions
The model file names no subsystems; reactions are grouped by the subsystem or pathway that their identifiers have in BiGG, VMH, KEGG or MetaCyc, so a group may be only a fragment of its pathway.

Methane metabolism
- ATP + D-fructose-6-phosphate <=> ADP + H+ + D-fructose-1,6-bisphosphate in the cytosol. ATP:D-fructose-6-phosphate 1-phosphotransferase (EC 2.7.1.11), encoded by LBAT_RS04840.
- D-fructose-1,6-bisphosphate <=> Glycerone-phosphate + Glyceraldehyde3-phosphate in the cytosol. D-fructose-1,6-bisphosphate D-glyceraldehyde-3-phosphate-lyase (glycerone-phosphate-forming) (EC 4.1.2.13), encoded by LBAT_RS02795.

(aminomethyl)phosphonate degradation
- H2O + PPi => 2 Phosphate + H+ in the cytosol. diphosphate phosphohydrolase (EC 3.6.1.1), encoded by LBAT_RS04650.

Taurine and hypotaurine metabolism
- ATP + Acetate <=> ADP + Acetylphosphate in the cytosol. ATP:acetate phosphotransferase (EC 2.7.2.1, 2.7.2.15), encoded by LBAT_RS05560.
- Phosphate + Acetyl-CoA <=> CoA + Acetylphosphate in the cytosol. acetyl-CoA:phosphate acetyltransferase (EC 2.3.1.8), encoded by LBAT_RS05750.

Transport, Vacuolar
- H2O [cytosol] => H2O [extracellular space]. H2Ot5, no gene assigned.

Fructose and mannose metabolism
- ATP + D-fructose-1-phosphate <=> ADP + H+ + D-fructose-1,6-bisphosphate in the cytosol. ATP:D-fructose-1-phosphate 6-phosphotransferase (EC 2.7.1.56), encoded by LBAT_RS07270.
- D-fructose-1-phosphate <=> Glycerone-phosphate + D-Glyceraldehyde in the cytosol. D-Fructose 1-phosphate D-glyceraldehyde-3-phosphate-lyase (EC 4.1.2.13), encoded by LBAT_RS02795.

poly(ribitol phosphate) wall teichoic acid biosynthesis I (B. subtilis)
- UDP-N-acetyl-D-mannosamine + Undecaprenyl diphospho N-acetyl-glucosamine <=> UDP + N-Acetyl-beta-D-mannosaminyl-1,4-N-acetyl-D- glucosaminyldiphosphoundecaprenol in the cytosol. UDP-N-acetyl-D-mannosamine:N-acetyl-beta-D-glucosaminyldiphosphoundecaprenol beta-1,4-N-acetylmannosaminyltransferase (EC 2.4.1.187), encoded by LBAT_RS06680.

Oxidative Phosphorylation
- L-Lactate + Ubiquinone-8 => Pyruvate + Ubiquinol-8 in the cytosol. lactate oxidation (EC 1.1.2.3), encoded by LBAT_RS04190 and LBAT_RS03015 and LBAT_RS01640.
- L-Lactate + Menaquinone 8 => Pyruvate + Menaquinol 8 in the cytosol. L-Lactate dehydrogenase (menaquinone) (EC 1.1.2.3), encoded by LBAT_RS01640 and LBAT_RS03015 and LBAT_RS04190.

glycerol degradation I
- Glycerol [cytosol] <=> Glycerol [extracellular space]. glycerol transport in/out via diffusion reversible, encoded by LBAT_RS01370 and LBAT_RS00990 and LBAT_RS04025.

superpathway of phospholipid biosynthesis I (bacteria)
- Glycerol-3-phosphate + strcoa => CoA + 1-octadecanoyl-sn-glycerol 3-phosphate in the cytosol. acyl-CoA:sn-glycerol-3-phosphate 1-O-acyltransferase (EC 2.3.1.15), encoded by LBAT_RS03455 and LBAT_RS04670.

Peptidoglycan Metabolism
- ATP + NH3 + Undecaprenyl-diphospho-N-acetylmuramoyl-(N-acetylglucosamine)-L-alanyl-D-glutamyl-L-lysyl-D-alanyl-D-alanine => ADP + Phosphate + H+ + Undecaprenyl-diphospho-N-acetylmuramoyl-(N-acetylglucosamine)-L-alanyl-D-glutaminyl-L-lysyl-D-alanyl-D-alanine in the cytosol. Undecaprenyl-diphospho-N-acetylmuramoyl-(N-acetylglucosamine)- (EC 6.3.1.2), encoded by LBAT_RS03070.

Synthesis and degradation of ketone bodies
- H2O + Acetyl-CoA + Acetoacetyl-CoA => CoA + H+ + HMG-CoA in the cytosol. acetyl-CoA:acetoacetyl-CoA C-acetyltransferase (thioester-hydrolysing, carboxymethyl-forming) (EC 2.3.3.10, 4.1.3.5), encoded by LBAT_RS06215.
- Succinate + Acetoacetyl-CoA => Succinyl-CoA + Acetoacetate in the cytosol. succinyl-CoA:acetoacetate CoA-transferase (EC 2.8.3.5), no gene assigned.

Pentose and glucuronate interconversions
- UTP + Glucose-1-phosphate <=> PPi + UDP-glucose in the cytosol. UTP:alpha-D-glucose-1-phosphate uridylyltransferase (EC 2.7.7.9), encoded by LBAT_RS06230.
- NADP + L-Lyxitol <=> NADPH + H+ + L-Arabinose in the cytosol. L-Arabitol:NADP+ 1-oxidoreductase (EC 1.1.1.21), encoded by LBAT_RS00285 and LBAT_RS06010.

Lysine degradation
- 2-Oxo-6-aminocaproate => H2O + H+ + delta1-Piperideine-2-carboxylate in the cytosol. 6-Amino-2-oxohexanoate cyclation, no gene assigned.

Citric Acid Cycle
- Fumarate + Menaquinol 8 <=> Succinate + Menaquinone 8 in the cytosol. fumarate reductase (EC 1.3.99.1), encoded by LBAT_RS04185 and LBAT_RS00390 and LBAT_RS00400 and LBAT_RS04100.
- Fumarate + 2-Demethylmenaquinol 8 <=> Succinate + 2-Demethylmenaquinone 8 in the cytosol. fumarate reductase (EC 1.3.99.1), encoded by LBAT_RS04185 and LBAT_RS00390 and LBAT_RS00400 and LBAT_RS04100.

rubber biosynthesis
- Isopentenyldiphosphate + Farnesyldiphosphate => PPi + H+ + trans,trans,cis-Geranylgeranyl diphosphate in the cytosol. Farnesyl diphosphate:Isopentenyl diphosphate farnesyl cistransferase (EC 2.5.1.-), encoded by LBAT_RS03635.

glycerol degradation V
- Phosphoenolpyruvate + Glycerone <=> Pyruvate + Glycerone-phosphate in the cytosol. Phosphoenolpyruvate:glycerone phosphotransferase (EC 2.7.1.121), encoded by LBAT_RS00995 or LBAT_RS00995 or LBAT_RS01000 or LBAT_RS01005.

Glutathione metabolism
- H2O + Cys-Gly <=> Glycine + L-Cysteine in the cytosol. L-cysteinylglycine dipeptidase (EC 3.4.11.1, 3.4.11.2, 3.4.11.23), encoded by LBAT_RS06240.
- L-Glutamate + Cys-Gly => H2O + GSH in the cytosol. glutathione gamma-glutamylaminopeptidase (EC 2.3.2.2, 3.4.19.13), no gene assigned.

heterolactic fermentation
- NAD + 6-Phospho-D-gluconate <=> NADH + CO2 + D-Ribulose5-phosphate in the cytosol. rxn11040 (EC 1.1.1.343, 1.1.1.44), encoded by LBAT_RS08315.

ATP biosynthesis
- ADP [cytosol] + Phosphate [cytosol] + 4 H+ [extracellular space] <=> H2O [cytosol] + ATP [cytosol] + 3 H+ [cytosol]. F(1)-ATPase (EC 3.6.3.14, 7.1.2.2), encoded by LBAT_RS05380 and LBAT_RS05370 and LBAT_RS05365 and LBAT_RS05385 and LBAT_RS05375.

Carbohydrates and related molecules
- H2O + Salicin-6P => D-glucose-6-phosphate + Saligenin in the cytosol. 6-phospho-beta-glucosidase, encoded by LBAT_RS06745 and LBAT_RS01320 and LBAT_RS04970 and LBAT_RS06835 and LBAT_RS04930.

D-Alanine metabolism
- L-Alanine <=> D-Alanine in the cytosol. alanine racemase (EC 5.1.1.1), encoded by LBAT_RS01630.
- ATP + 2 D-Alanine => ADP + Phosphate + H+ + Ala-Ala in the cytosol. D-AlanineD-Alanine ligase (ADP-forming) (EC 6.3.2.4), no gene assigned.

Citrate cycle (TCA cycle)
- L-Malate <=> H2O + Fumarate in the cytosol. (S)-malate hydro-lyase (fumarate-forming) (EC 4.2.1.2), encoded by LBAT_RS04180.
- NAD + Isocitrate => NADH + CO2 + 2-Oxoglutarate in the cytosol. Isocitrate:NAD+ oxidoreductase (decarboxylating) (EC 1.1.1.286, 1.1.1.41), no gene assigned.

superpathway of methylglyoxal degradation
- D-Lactate + Ubiquinone-8 => Pyruvate + Ubiquinol-8 in the cytosol. D-lactate dehydrogenase (EC 1.1.-.-, 1.1.2.4, 1.1.5.-), encoded by LBAT_RS06435 and LBAT_RS00320.

Cofactor and Prosthetic Group Biosynthesis
- ATP + L-Tyrosine + L-Cysteine + 1-deoxy-D-xylulose5-phosphate => H2O + CO2 + PPi + AMP + L-Alanine + 2 H+ + 4-Methyl-5--2-phosphoethyl-thiazole + 4-Hydroxy-benzylalcohol in the cytosol. thiazole phosphate synthesis, encoded by LBAT_RS05150.
- S-Adenosyl-L-methionine + 2-Demethylmenaquinone 8 => S-Adenosyl-homocysteine + H+ + Menaquinone 8 in the cytosol. S-adenosylmethione:2-demethylmenaquinone methyltransferase, no gene assigned.

enterobacterial common antigen biosynthesis
- UDP-N-acetylglucosamine + Undecaprenylphosphate <=> UMP + Undecaprenyl diphospho N-acetyl-glucosamine in the cytosol. UDP-N-acetyl-D-glucosamine:undecaprenyl-phosphate N-acetyl-D-glucosamine phosphotransferase (EC 2.7.8.33), encoded by LBAT_RS05920.

aerobic respiration I (cytochrome c)
- Succinate + Ubiquinone-8 <=> Fumarate + Ubiquinol-8 in the cytosol. fumarate reductase complex (i.e. FRD, involved in anaerobic respiration, repressed in aerobic respiration) (EC 1.3.5.1, 1.3.99.1), encoded by LBAT_RS04185 and LBAT_RS00390 and LBAT_RS00400 and LBAT_RS04100.

Carbon fixation pathways in prokaryotes
- Fumarate + FADH2 => FAD + Succinate + H+ in the cytosol. Succinate:(acceptor) oxidoreductase (EC 1.3.99.1), encoded by LBAT_RS00400 and LBAT_RS00390 and LBAT_RS04185 and LBAT_RS04100.

Nucleotide Metabolism
- AMP + Triphosphate <=> ADP + PPi in the cytosol. adenylate kinase (Inorganic triphosphate), encoded by LBAT_RS01855.

arsenic detoxification (mammals)
- Arsenite [cytosol] <=> Arsenite [extracellular space]. arsenite transporter via uniport, encoded by LBAT_RS00605.

Transport, Outer Membrane Porin
- K+ [extracellular space] <=> K+ [cytosol]. Potassium uptake (EC 1.A.1.-.-), encoded by LBAT_RS02355.

sedoheptulose bisphosphate bypass
- ATP + Sedoheptulose7-phosphate <=> ADP + H+ + Sedoheptulose 1,7-bisphosphate in the cytosol. ATP:Sedoheptulose 7-phosphate 1-phosphotransferase (EC 2.7.1.11), encoded by LBAT_RS04840.

pentose phosphate pathway (oxidative branch) I
- NADP + D-glucose-6-phosphate <=> NADPH + H+ + 6-phospho-D-glucono-1-5-lactone in the cytosol. D-glucose-6-phosphate:NADP+ 1-oxidoreductase (EC 1.1.1.363, 1.1.1.49), encoded by LBAT_RS02285.

Transport, periplasmatic
- Phosphoenolpyruvate [cytosol] + CELB [extracellular space] <=> Pyruvate [cytosol] + cellobiose 6-phoshate [cytosol]. cellobiose transport via PEP:Pyr PTS, encoded by (LBAT_RS06830 and LBAT_RS07845 and LBAT_RS06270 and LBAT_RS04945) or LBAT_RS04960.

Fatty Acid Metabolism
- 2 H2O + NADP + Octadecenoyl-CoA => NADPH + O2 + 2 H+ + strcoa in the cytosol. stearoyl-CoA desaturase (n-C18:0CoA -> n-C18:1CoA), no gene assigned.

Biosynthesis of siderophore group nonribosomal peptides
- Pyruvate + SALC => Isochorismate in the cytosol. isochorismate pyruvate-lyase (salicylate-forming) (EC 4.2.99.21), no gene assigned.

Fatty acid activation
- PPi + AMP + Octadecenoyl-CoA => ATP + CoA + octadecenoate in the cytosol. fatty-acid--CoA ligase (octadecenoate), no gene assigned.

Cofactor Metabolism
- 4-Oxobutanoate + Isochorismate => Pyruvate + SHCHC in the cytosol. 2-succinyl-6-hydroxy-2,4-cyclohexadiene-1-carboxylate synthase, no gene assigned.

Aminobenzoate degradation
- H2O + NADP + Catechol => NADPH + O2 + H+ + Phenol in the cytosol. phenol,NADPH:oxogen oxidoreductase (2-hydroxylating) (EC 1.14.13.7), no gene assigned.
- NADP + CO2 + NH3 + Catechol => NADPH + O2 + 3 H+ + Anthranilate in the cytosol. Anthranilate,NADPH:oxygen oxidoreductase (1,2-hydroxylating, deaminating, decarboxylating) (EC 1.14.12.1), no gene assigned.

Sulfur metabolism
- NH3 + H+ + 2-Oxobutyrate + H2S => H2O + Homocysteine in the cytosol. L-homocysteine hydrogen-sulfide-lyase (deaminating; 2-oxobutanoate-forming) (EC 4.4.1.2), no gene assigned.

Chloroalkane and chloroalkene degradation
- NADH + Formate + 2 H+ => H2O + NAD + Formaldehyde in the cytosol. Formaldehyde:NAD+ oxidoreductase (EC 1.2.1.46), no gene assigned.

Styrene degradation
- H2O + NAD + Homogentisate => NADH + O2 + H+ + 2-Hydroxyphenylacetate in the cytosol. rxn03750 (EC 1.14.13.-), no gene assigned.

Nitrogen metabolism
- 16 ADP + 16 Phosphate + 2 NH3 + 6 H+ + 8 Oxidizedferredoxin + H2 => 16 H2O + 16 ATP + N2 + 8 Reducedferredoxin in the cytosol. reduced ferredoxin:dinitrogen oxidoreductase (ATP-hydrolysing) (EC 1.18.6.1), no gene assigned.
- H2O + NAD + Nitrous oxide => NADH + H+ + 2 NO in the cytosol. nitrous-oxide:NAD+ oxidoreductase (EC 1.7.1.14), no gene assigned.

Nucleotides and nucleic acids
- CO2 + H2O2 + H+ + Allantoin => 2 H2O + O2 + Urate in the cytosol. uricase (EC 1.7.3.3), no gene assigned.

Membrane Metabolism
- Pyruvate + SALC => Chorismate in the cytosol. salicylate synthase, no gene assigned.

mixed acid fermentation
- Formate + H+ => CO2 + H2 in the cytosol. Formate-hydrogen lyase, no gene assigned.

Fatty Acid Degradation
- 2 Acetyl-CoA => CoA + Acetoacetyl-CoA in the cytosol. Acetyl-CoA:acetyl-CoA C-acetyltransferase (EC 2.3.1.9), no gene assigned.
- 8 NADH + 9 Acetyl-CoA + 7 H2O2 + 9 H+ => 8 H2O + 8 NAD + 7 O2 + 8 CoA + Octadecenoyl-CoA in the cytosol. Fatty acid oxidation (double bond on odd num. carbon), peroxisomal, no gene assigned.

L-proline biosynthesis II (from arginine)
- CO2 + NH3 + Ornithine => H2O + 2 H+ + Citrulline in the cytosol. L-Citrulline N5-carbamoyldihydrolase (EC 3.5.1.20), no gene assigned.

L-leucine degradation I
- NADH + CO2 + Isovaleryl-CoA => NAD + CoA + 4MOP in the cytosol. 4-methyl-2-oxopentanoate:NAD+ oxidoreductase (CoA-mehtylpropanoylating) (EC 1.2.1.25), no gene assigned.

Caffeine metabolism
- H2O + NAD + Formaldehyde + XAN => NADH + O2 + H+ + 3-Methylxanthine in the cytosol. rxn07757 (EC 1.13.12.-), no gene assigned.
- H2O + NADP + Formaldehyde + 3-Methylxanthine => NADPH + O2 + H+ + Theophylline in the cytosol. rxn07764 (EC 1.13.12.-), no gene assigned.

superpathway of chorismate metabolism
- 1-4-Dihydroxy-2-naphthoate + Farnesylfarnesylgeraniol => CO2 + PPi + 2-Demethylmenaquinol 8 in the cytosol. 1,4-dihydroxy-2-naphthoate octaprenyltransferase (EC 2.5.1.74), no gene assigned.
- H2O + GTP => Formate + H+ + 7,8-Dihydroneopterin 3'-triphosphate in the cytosol. GTP 7,8-8,9-dihydrolase (EC 3.5.4.16), no gene assigned.

Fatty acid synthesis
- 7 H2O + 15 NADP + 9 CoA + 8 CO2 + octadecenoate => 15 NADPH + Acetyl-CoA + 22 H+ + 8 Malonyl-CoA in the cytosol. b-ketoacyl synthetase (n-C18:1), no gene assigned.

Teichoic acid biosynthesis
- Isopentenyldiphosphate + all-trans-Hexaprenyl diphosphate => PPi + H+ + all-trans-Heptaprenyl diphosphate in the cytosol. trans-hexaprenyltranstransferase (EC 2.5.1.-, 2.5.1.30), no gene assigned.

trehalose biosynthesis I
- UDP + Trehalose 6-phosphate => UDP-glucose + D-glucose-6-phosphate in the cytosol. UDPglucose:D-glucose-6-phosphate 1-alpha-D-glucosyltransferase (EC 2.4.1.15), no gene assigned.

superpathway of branched chain amino acid biosynthesis
- NADPH + H+ + 2-Aceto-2-hydroxybutanoate => NADP + 2,3-Dihydroxy-3-methylvalerate in the cytosol. ketol-acid reductoisomerase (2-Acetolactate) (EC 1.1.1.86), no gene assigned.

Threonine and Lysine Metabolism
- NADPH + NH3 + 2 H+ + tetrahydrodipicolinate => NADP + meso-2,6-Diaminopimelate in the cytosol. diaminopimelate dehydrogenase, no gene assigned.

UTP and CTP dephosphorylation II
- 2 Phosphate + 3 H+ + UMP => 2 H2O + UTP in the cytosol. ATP diphosphohydrolase (phosphate-forming) (EC 3.6.1.5), no gene assigned.

L-lysine biosynthesis I
- Pyruvate + L-Aspartate4-semialdehyde => 2 H2O + H+ + Dihydrodipicolinate in the cytosol. L-Aspartate-4-semialdehyde hydro-lyase (adding pyruvate and cyclizing) (EC 4.2.1.52), no gene assigned.

Valine, leucine, and isoleucine metabolism
- NADH + H+ + Dimethylacryloyl-CoA => NAD + Isovaleryl-CoA in the cytosol. acyl-CoA dehydrogenase (isovaleryl-CoA) (EC 1.3.99.10), no gene assigned.

Naphthalene degradation
- H2O + NAD + Gentisate => NADH + O2 + H+ + SALC in the cytosol. rxn07523 (EC 1.14.13.-, 1.14.13.172), no gene assigned.

Transport, extracellular
- Ca2+ [extracellular space] + H+ [cytosol] => Ca2+ [cytosol] + H+ [extracellular space]. calcium transport in/out via proton antiporter (EC 2.A.19.-.-), no gene assigned.